De Novo Purine Biosynthesis in an organism or community that the file does not name
Subsystem of TBepi3256Balanced (celawson87/reverseEcology), a genome-scale metabolic model of an organism or community that the file does not name. It holds 6 reactions and 5 genes.

1. 10-Formyltetrahydrofolate:5'-phosphoribosyl-5-amino-4-, EC 2.1.2.3
   10-Formyltetrahydrofolate + AICAR <=> Tetrahydrofolate + FAICAR  (cytoplasm)
   Genes: kb|g.236059.CDS.374 and kb|g.236059.CDS.374

2. IMP 1,2-hydrolase (decyclizing), EC 3.5.4.10
   H2O + IMP <=> FAICAR  (cytoplasm)
   Genes: kb|g.236059.CDS.374 and kb|g.236059.CDS.374

3. 5'-Phosphoribosylformylglycinamide:L-glutamine amido-ligase, EC 6.3.5.3
   ATP + H2O + L-Glutamine + N-Formyl-GAR => ADP + H+ + Phosphate + L-Glutamate + 5'-Phosphoribosylformylglycinamidine  (cytoplasm)
   Genes: unknown genes and kb|g.236059.CDS.872

4. 5-Phospho-D-ribosylamine:glycine ligase (ADP-forming), EC 6.3.4.13
   Glycine + ATP + 5-Phosphoribosylamine => ADP + H+ + Phosphate + GAR  (cytoplasm)
   Genes: kb|g.236059.CDS.235

5. NCAIR synthetase and NCAIR mutase
   ATP + AIR + H2CO3 => ADP + H+ + Phosphate + 5'-Phosphoribosyl-4-carboxy-5-aminoimidazole  (cytoplasm)
   Genes: kb|g.236059.CDS.532 and kb|g.236059.CDS.533

6. 1-(5-Phospho-D-ribosyl)-5-amino-4-imidazolecarboxylate carboxy-lyase, EC 4.1.1.21
   H+ + 5'-Phosphoribosyl-4-carboxy-5-aminoimidazole => CO2 + AIR  (cytoplasm)
   Genes: kb|g.236059.CDS.533 or kb|g.236059.CDS.532

Genes: kb|g.236059.CDS.532, kb|g.236059.CDS.533, kb|g.236059.CDS.374, kb|g.236059.CDS.872, kb|g.236059.CDS.235